Inositol phosphate metabolism in Escherichia coli 97 0003
Subsystem of AGORA2 Escherichia coli 97 0003, a genome-scale metabolic model of Escherichia coli 97 0003, version 2.01. It holds 11 reactions and 10 genes.

1. 1-Phosphatidyl-1D-Myo-Inositol-3, 4-Bisphosphate 4-Phosphohydrolase, EC 3.1.3.66
   H2O + 1-phosphatidyl-1D-myo-inositol 3,4-bisphosphate(5-) => 1-phosphatidyl-1D-myo-inositol 3-phosphate(3-) + phosphate  (cytosol)
   Genes: EC970003_RS00250

2. Inositol-1, 4, 5-Trisphosphate 3-Kinase
   ATP + 1D-myo-inositol 1,4,5-trisphosphate(6-) => ADP + H+ + 1D-myo-inositol 1,3,4,5-tetrakisphosphate(8-)  (cytosol)
   Genes: EC970003_RS18130 or WP_000570541.1

3. Inositol-1, 3, 4, 5-Trisphosphate 5-Phosphatase
   H2O + 1D-myo-inositol 1,3,4,5-tetrakisphosphate(8-) => 1D-myo-inositol 1,3,4-trisphosphate(6-) + phosphate  (cytosol)
   Genes: WP_000589487.1

4. Inositol-1, 4, 5-Trisphosphate 5-Phosphatase
   H2O + 1D-myo-inositol 1,4,5-trisphosphate(6-) => (1R,2R,3R,4R,5R,6S)-2,3,5,6-tetrahydroxy-4-(phosphonatooxy)cyclohexyl phosphate + phosphate  (cytosol)
   Genes: WP_000589487.1

5. Myo-Inositol 1-Phosphatase, EC 3.1.3.25
   H2O + 1D-myo-inositol 1-phosphate(2-) => myo-inositol + phosphate  (cytosol)
   Genes: EC970003_RS08580

6. Inositol-3, 4-Bisphosphate 4-Phosphatase, EC 3.1.3.66
   H2O + 1D-myo-Inositol 3,4-bisphosphate => 1D-myo-inositol 3-phosphate(2-) + phosphate  (cytosol)
   Genes: EC970003_RS00250

7. Myo-Inositol 3-Phosphatase, EC 3.1.3.25
   H2O + 1D-myo-inositol 3-phosphate(2-) => myo-inositol + phosphate  (cytosol)
   Genes: EC970003_RS08580

8. Myo-Inositol 4-Phosphatase, EC 3.1.3.25
   H2O + 1D-myo-inositol 4-phosphate(2-) => myo-inositol + phosphate  (cytosol)
   Genes: EC970003_RS08580

9. myo-Inositol-hexakisphosphate 6-phosphohydrolase
   H2O + myo-inositol hexakisphosphate(12-) <=> myo-inositol 1,3,4,5,6-pentakisphosphate(10-) + phosphate  (cytosol)
   Genes: WP_001132955.1 or EC970003_RS22890

10. Phosphatidylinositol-3,4,5-trisphosphate 3-phosphohydrolase
   H2O + 1-phosphatidyl-1D-myo-inositol 3,4,5-trisphosphate(7-) <=> phosphatidylinositol 4,5-bisphosphate + phosphate  (cytosol)
   Genes: WP_000491488.1

11. ATP:1-phosphatidyl-1D-myo-inositol-4-phosphate 5-phosphotransferase
   ATP + 1-phosphatidyl-1D-myo-inositol 4-phosphate(3-) <=> ADP + H+ + phosphatidylinositol 4,5-bisphosphate  (cytosol)
   Genes: WP_000193393.1 or WP_000818618.1